Membrane Lipid Metabolism in an organism or community that the file does not name
Subsystem of Halomonas_RAST (EnuhBlaise/Halomonas-elongata-Genome-Scale-Model), a genome-scale metabolic model of an organism or community that the file does not name. It holds 57 reactions and 31 genes.
The model file names no subsystems; reactions are grouped by the subsystem or pathway that their identifiers have in BiGG, VMH, KEGG or MetaCyc, so a group may be only a fragment of its pathway.

1. Acyl-CoA dehydrogenase (butanoyl-CoA) (ACOAD1f), EC 1.3.99.3
   Butanoyl-CoA + FAD ⇌ Crotonoyl-CoA + FADH2  (cytosol)
   Genes: fig_6666666_879901_peg_1395 or fig_6666666_879901_peg_2304 or fig_6666666_879901_peg_3261 or fig_6666666_879901_peg_3738 or fig_6666666_879901_peg_403

2. 3-hydroxyacyl-CoA dehydratase (3-hydroxybutanoyl-CoA) (ECOAH1), EC 4.2.1.55
   (S)-3-Hydroxybutanoyl-CoA ⇌ Crotonoyl-CoA + H2O  (cytosol)
   Genes: fig_6666666_879901_peg_1330 or fig_6666666_879901_peg_2359 or fig_6666666_879901_peg_3259 or fig_6666666_879901_peg_3429

3. Acyl-CoA dehydrogenase (hexanoyl-CoA) (ACOAD2f), EC 1.3.99.3
   FAD + Hexanoyl-CoA (n-C6:0CoA) ⇌ FADH2 + Trans-Hex-2-enoyl-CoA  (cytosol)
   Genes: fig_6666666_879901_peg_1395 or fig_6666666_879901_peg_2304 or fig_6666666_879901_peg_3261 or fig_6666666_879901_peg_3738 or fig_6666666_879901_peg_403

4. 3-hydroxyacyl-CoA dehydratase (3-hydroxyhexanoyl-CoA) (ECOAH2), EC 4.2.1.74
   (S)-3-Hydroxyhexanoyl-CoA ⇌ H2O + Trans-Hex-2-enoyl-CoA  (cytosol)
   Genes: fig_6666666_879901_peg_2359 or fig_6666666_879901_peg_3259 or fig_6666666_879901_peg_3429

5. Acyl-CoA dehydrogenase (octanoyl-CoA) (ACOAD3f), EC 1.3.99.3
   FAD + Octanoyl-CoA (n-C8:0CoA) ⇌ FADH2 + Trans-Oct-2-enoyl-CoA  (cytosol)
   Genes: fig_6666666_879901_peg_1395 or fig_6666666_879901_peg_2304 or fig_6666666_879901_peg_3261 or fig_6666666_879901_peg_3738 or fig_6666666_879901_peg_403

6. 3-hydroxyacyl-CoA dehydratase (3-hydroxyoctanoyl-CoA) (ECOAH3), EC 4.2.1.74
   (S)-3-Hydroxyoctanoyl-CoA ⇌ H2O + Trans-Oct-2-enoyl-CoA  (cytosol)
   Genes: fig_6666666_879901_peg_2359 or fig_6666666_879901_peg_3259 or fig_6666666_879901_peg_3429

7. Acyl-CoA dehydrogenase (dodecanoyl-CoA) (ACOAD5f), EC 1.3.99.3
   Dodecanoyl-CoA (n-C12:0CoA) + FAD → Trans-Dodec-2-enoyl-CoA + FADH2  (cytosol)
   Genes: fig_6666666_879901_peg_1395 or fig_6666666_879901_peg_2304 or fig_6666666_879901_peg_3261 or fig_6666666_879901_peg_3738 or fig_6666666_879901_peg_403

8. 3-hydroxyacyl-CoA dehydratase (3-hydroxydodecanoyl-CoA) (ECOAH5), EC 4.2.1.74
   (S)-3-Hydroxydodecanoyl-CoA ⇌ Trans-Dodec-2-enoyl-CoA + H2O  (cytosol)
   Genes: fig_6666666_879901_peg_2359 or fig_6666666_879901_peg_3259 or fig_6666666_879901_peg_3429

9. Acyl-CoA dehydrogenase (tetradecanoyl-CoA) (ACOAD6f), EC 1.3.99.3
   FAD + Tetradecanoyl-CoA (n-C14:0CoA) ⇌ FADH2 + Trans-Tetradec-2-enoyl-CoA  (cytosol)
   Genes: fig_6666666_879901_peg_1395 or fig_6666666_879901_peg_2304 or fig_6666666_879901_peg_3261 or fig_6666666_879901_peg_3738 or fig_6666666_879901_peg_403

10. 3-cis-2-trans-enoyl-CoA isomerase (CTECOAI6), EC 5.3.3.8
   Tetradecenoyl-CoA (n-C14:1CoA) ⇌ Trans-Tetradec-2-enoyl-CoA  (cytosol)
   Genes: fig_6666666_879901_peg_3259 or fig_6666666_879901_peg_3429 or fig_6666666_879901_peg_4026

11. 3-hydroxyacyl-CoA dehydratase (3-hydroxytetradecanoyl-CoA) (ECOAH6), EC 4.2.1.74
   (S)-3-Hydroxytetradecanoyl-CoA ⇌ H2O + Trans-Tetradec-2-enoyl-CoA  (cytosol)
   Genes: fig_6666666_879901_peg_2359 or fig_6666666_879901_peg_3259 or fig_6666666_879901_peg_3429

12. Acyl-CoA dehydrogenase (octadecanoyl-CoA) (ACOAD8f)
   FAD + Stearoyl-CoA (n-C18:0CoA) ⇌ FADH2 + Trans-Octadec-2-enoyl-CoA  (cytosol)
   Genes: fig_6666666_879901_peg_1395 or fig_6666666_879901_peg_2304 or fig_6666666_879901_peg_3261 or fig_6666666_879901_peg_3738 or fig_6666666_879901_peg_403

13. 3-cis-2-trans-enoyl-CoA isomerase (CTECOAI8), EC 5.3.3.8
   Octadecenoyl-CoA (n-C18:1CoA) ⇌ Trans-Octadec-2-enoyl-CoA  (cytosol)
   Genes: fig_6666666_879901_peg_3259 or fig_6666666_879901_peg_3429 or fig_6666666_879901_peg_4026

14. 3-hydroxyacyl-CoA dehydratase (3-hydroxyoctadecanoyl-CoA) (ECOAH8), EC 4.2.1.134
   (S)-3-Hydroxyoctadecanoyl-CoA ⇌ H2O + Trans-Octadec-2-enoyl-CoA  (cytosol)
   Genes: fig_6666666_879901_peg_3259 or fig_6666666_879901_peg_3429

15. 3-cis-2-trans-enoyl-CoA isomerase (CTECOAI7), EC 5.3.3.8
   Hexadecenoyl-CoA (n-C16:1CoA) ⇌ Trans-Hexadec-2-enoyl-CoA  (cytosol)
   Genes: fig_6666666_879901_peg_3259 or fig_6666666_879901_peg_3429 or fig_6666666_879901_peg_4026

16. Acyl-CoA dehydrogenase (hexadecanoyl-CoA) (ACOAD7f), EC 1.3.99.3
   FAD + Palmitoyl-CoA (n-C16:0CoA) ⇌ FADH2 + Trans-Hexadec-2-enoyl-CoA  (cytosol)
   Genes: fig_6666666_879901_peg_1395 or fig_6666666_879901_peg_2304 or fig_6666666_879901_peg_3261 or fig_6666666_879901_peg_3738 or fig_6666666_879901_peg_403

17. 3-hydroxyacyl-CoA dehydratase (3-hydroxyhexadecanoyl-CoA) (ECOAH7), EC 4.2.1.74
   (S)-3-Hydroxyhexadecanoyl-CoA ⇌ H2O + Trans-Hexadec-2-enoyl-CoA  (cytosol)
   Genes: fig_6666666_879901_peg_2359 or fig_6666666_879901_peg_3259 or fig_6666666_879901_peg_3429

18. Acetyl-CoA C-acetyltransferase (ACACT1r), EC 2.3.1.9
   2 Acetyl-CoA ⇌ Acetoacetyl-CoA + CoA  (cytosol)
   Genes: fig_6666666_879901_peg_2360 or fig_6666666_879901_peg_3162 or fig_6666666_879901_peg_3266 or fig_6666666_879901_peg_3280

19. 3-hydroxyacyl-CoA dehydrogenase (acetoacetyl-CoA) (HACD1), EC 1.1.1.35
   Acetoacetyl-CoA + H+ + NADH ⇌ (S)-3-Hydroxybutanoyl-CoA + NAD+  (cytosol)
   Genes: fig_6666666_879901_peg_1104

20. 3-hydroxyacyl-CoA dehydrogenase (acetoacetyl-CoA) (HACD1i), EC 1.1.1.35
   (S)-3-Hydroxybutanoyl-CoA + NAD+ → Acetoacetyl-CoA + H+ + NADH  (cytosol)
   Genes: fig_6666666_879901_peg_1330 or fig_6666666_879901_peg_2359 or fig_6666666_879901_peg_3260 or fig_6666666_879901_peg_4026

21. 3-ketoacyl-CoA thiolase (KAT1), EC 2.3.1.9
   Acetoacetyl-CoA + CoA → 2 Acetyl-CoA  (cytosol)
   Genes: fig_6666666_879901_peg_1830 or fig_6666666_879901_peg_2360

22. Acetyl-CoA C-acyltransferase (butanoyl-CoA) (r) (ACACT2r), EC 2.3.1.9
   Acetyl-CoA + Butanoyl-CoA ⇌ 3-Oxohexanoyl-CoA + CoA  (cytosol)
   Genes: fig_6666666_879901_peg_2360

23. 3-hydroxyacyl-CoA dehydrogenase (3-oxohexanoyl-CoA) (HACD2), EC 1.1.1.35
   3-Oxohexanoyl-CoA + H+ + NADH ⇌ (S)-3-Hydroxyhexanoyl-CoA + NAD+  (cytosol)
   Genes: fig_6666666_879901_peg_1104

24. 3-hydroxyacyl-CoA dehydrogenase (3-oxohexanoyl-CoA) (HACD2i), EC 1.1.1.35
   (S)-3-Hydroxyhexanoyl-CoA + NAD+ → 3-Oxohexanoyl-CoA + H+ + NADH  (cytosol)
   Genes: fig_6666666_879901_peg_2359 or fig_6666666_879901_peg_3260 or fig_6666666_879901_peg_4026

25. Acetyl-CoA C-acyltransferase (hexanoyl-CoA) (r) (ACACT3r), EC 2.3.1.9
   Acetyl-CoA + Hexanoyl-CoA (n-C6:0CoA) ⇌ 3-Oxooctanoyl-CoA + CoA  (cytosol)
   Genes: fig_6666666_879901_peg_2360

26. 3-hydroxyacyl-CoA dehydrogenase (3-oxooctanoyl-CoA) (HACD3), EC 1.1.1.35
   3-Oxooctanoyl-CoA + H+ + NADH ⇌ (S)-3-Hydroxyoctanoyl-CoA + NAD+  (cytosol)
   Genes: fig_6666666_879901_peg_1104

27. 3-hydroxyacyl-CoA dehydrogenase (3-oxooctanoyl-CoA) (HACD3i), EC 1.1.1.35
   (S)-3-Hydroxyoctanoyl-CoA + NAD+ → 3-Oxooctanoyl-CoA + H+ + NADH  (cytosol)
   Genes: fig_6666666_879901_peg_2359 or fig_6666666_879901_peg_3260 or fig_6666666_879901_peg_4026

28. Acetyl-CoA C-acyltransferase (octanoyl-CoA) (r) (ACACT4r), EC 2.3.1.9
   Acetyl-CoA + Octanoyl-CoA (n-C8:0CoA) ⇌ 3-Oxodecanoyl-CoA + CoA  (cytosol)
   Genes: fig_6666666_879901_peg_2360

29. 3-hydroxyacyl-CoA dehydrogenase (3-oxodecanoyl-CoA) (HACD4), EC 1.1.1.35
   3-Oxodecanoyl-CoA + H+ + NADH ⇌ (S)-3-Hydroxydecanoyl-CoA + NAD+  (cytosol)
   Genes: fig_6666666_879901_peg_1104

30. 3-hydroxyacyl-CoA dehydratase (3-hydroxydecanoyl-CoA) (ECOAH4), EC 4.2.1.74
   (S)-3-Hydroxydecanoyl-CoA ⇌ Trans-Dec-2-enoyl-CoA + H2O  (cytosol)
   Genes: fig_6666666_879901_peg_2359 or fig_6666666_879901_peg_3259 or fig_6666666_879901_peg_3429

31. Acyl-CoA dehydrogenase (decanoyl-CoA) (ACOAD4f), EC 1.3.99.3
   Decanoyl-CoA (n-C10:0CoA) + FAD ⇌ Trans-Dec-2-enoyl-CoA + FADH2  (cytosol)
   Genes: fig_6666666_879901_peg_1395 or fig_6666666_879901_peg_2304 or fig_6666666_879901_peg_3261 or fig_6666666_879901_peg_3738 or fig_6666666_879901_peg_403

32. 3-hydroxyacyl-CoA dehydrogenase (3-oxodecanoyl-CoA) (HACD4i), EC 1.1.1.35
   (S)-3-Hydroxydecanoyl-CoA + NAD+ → 3-Oxodecanoyl-CoA + H+ + NADH  (cytosol)
   Genes: fig_6666666_879901_peg_2359 or fig_6666666_879901_peg_3260 or fig_6666666_879901_peg_4026

33. Acetyl-CoA C-acyltransferase (dodecanoyl-CoA) (r) (ACACT6r), EC 2.3.1.9
   Acetyl-CoA + Dodecanoyl-CoA (n-C12:0CoA) ⇌ 3-Oxotetradecanoyl-CoA + CoA  (cytosol)
   Genes: fig_6666666_879901_peg_2360

34. 3-hydroxyacyl-CoA dehydrogenase (3-oxotetradecanoyl-CoA) (HACD6), EC 1.1.1.35
   3-Oxotetradecanoyl-CoA + H+ + NADH ⇌ (S)-3-Hydroxytetradecanoyl-CoA + NAD+  (cytosol)
   Genes: fig_6666666_879901_peg_1104

35. 3-hydroxyacyl-CoA dehydrogenase (3-oxotetradecanoyl-CoA) (HACD6i), EC 1.1.1.35
   (S)-3-Hydroxytetradecanoyl-CoA + NAD+ → 3-Oxotetradecanoyl-CoA + H+ + NADH  (cytosol)
   Genes: fig_6666666_879901_peg_2359 or fig_6666666_879901_peg_3260 or fig_6666666_879901_peg_4026

36. Acetyl-CoA C-acyltransferase (tetradecanoyl-CoA) (r) (ACACT7r), EC 2.3.1.9
   Acetyl-CoA + Tetradecanoyl-CoA (n-C14:0CoA) ⇌ 3-Oxohexadecanoyl-CoA + CoA  (cytosol)
   Genes: fig_6666666_879901_peg_2360

37. 3-hydroxyacyl-CoA dehydrogenase (3-oxohexadecanoyl-CoA) (HACD7), EC 1.1.1.35
   3-Oxohexadecanoyl-CoA + H+ + NADH ⇌ (S)-3-Hydroxyhexadecanoyl-CoA + NAD+  (cytosol)
   Genes: fig_6666666_879901_peg_1104

38. 3-hydroxyacyl-CoA dehydrogenase (3-oxohexadecanoyl-CoA) (HACD7i), EC 1.1.1.35
   (S)-3-Hydroxyhexadecanoyl-CoA + NAD+ → 3-Oxohexadecanoyl-CoA + H+ + NADH  (cytosol)
   Genes: fig_6666666_879901_peg_2359 or fig_6666666_879901_peg_3260 or fig_6666666_879901_peg_4026

39. Acetyl-CoA acyltransferase (hexadecanoyl-CoA), (r) (ACACT8r)
   3-Oxooctadecanoyl-CoA + CoA ⇌ Acetyl-CoA + Palmitoyl-CoA (n-C16:0CoA)  (cytosol)
   Genes: fig_6666666_879901_peg_2360

40. Acetyl-CoA carboxylase (ACCOAC), EC 6.4.1.2
   Acetyl-CoA + ATP + Bicarbonate → ADP + H+ + Malonyl-CoA + Phosphate  (cytosol)
   Genes: (fig_6666666_879901_peg_2334 and fig_6666666_879901_peg_2335) or (fig_6666666_879901_peg_1745 and fig_6666666_879901_peg_2334 and fig_6666666_879901_peg_82) or (fig_6666666_879901_peg_2334 and fig_6666666_879901_peg_2335 and fig_6666666_879901_peg_82)

41. Malonyl-CoA-ACP transacylase (MCOATA), EC 2.3.1.86
   Acyl carrier protein + Malonyl-CoA ⇌ CoA + Malonyl-[acyl-carrier protein]  (cytosol)
   Genes: fig_6666666_879901_peg_1975 or (fig_6666666_879901_peg_1975 and fig_6666666_879901_peg_1977)

42. Fatty acid biosynthesis (n-C12:0) (C120SN)
   Acetoacetyl-ACP + 14 H+ + 4 Malonyl-[acyl-carrier protein] + 10 NADPH → 4 Acyl carrier protein + 4 CO2 + Dodecanoyl-ACP (n-C12:0ACP) + 5 H2O + 10 NADP+  (cytosol)
   Genes: (fig_6666666_879901_peg_1976 and fig_6666666_879901_peg_1979) or (fig_6666666_879901_peg_1976 and fig_6666666_879901_peg_603)

43. Acetyl-CoA ACP transacylase (ACOATA), EC 2.3.1.86
   Acyl carrier protein + Acetyl-CoA ⇌ Acetyl-ACP + CoA  (cytosol)
   Genes: fig_6666666_879901_peg_1847 or fig_6666666_879901_peg_603 or fig_6666666_879901_peg_897 or (fig_6666666_879901_peg_1847 and fig_6666666_879901_peg_1977)

44. Beta-ketoacyl-ACP synthase (KAS14), EC 2.3.1.86
   Acetyl-ACP + H+ + Malonyl-[acyl-carrier protein] → Acyl carrier protein + Acetoacetyl-ACP + CO2  (cytosol)
   Genes: fig_6666666_879901_peg_1847 or fig_6666666_879901_peg_1979 or fig_6666666_879901_peg_603 or fig_6666666_879901_peg_897

45. Fatty acid biosynthesis (n-C14:0) (C140SN)
   Acetoacetyl-ACP + 17 H+ + 5 Malonyl-[acyl-carrier protein] + 12 NADPH → 5 Acyl carrier protein + 5 CO2 + 6 H2O + Myristoyl-ACP (n-C14:0ACP) + 12 NADP+  (cytosol)
   Genes: fig_6666666_879901_peg_1324 or (fig_6666666_879901_peg_1976 and fig_6666666_879901_peg_1979) or (fig_6666666_879901_peg_1976 and fig_6666666_879901_peg_603)

46. Fatty acid biosynthesis (n-C14:1) (C141SN)
   Acetoacetyl-ACP + 16 H+ + 5 Malonyl-[acyl-carrier protein] + 11 NADPH → 5 Acyl carrier protein + 5 CO2 + 6 H2O + 11 NADP+ + Cis-tetradec-7-enoyl-[acyl-carrier protein] (n-C14:1)  (cytosol)
   Genes: fig_6666666_879901_peg_1976 and fig_6666666_879901_peg_603

47. Fatty acid biosynthesis (n-C16:0) (C160SN)
   Acetoacetyl-ACP + 20 H+ + 6 Malonyl-[acyl-carrier protein] + 14 NADPH → 6 Acyl carrier protein + 6 CO2 + 7 H2O + 14 NADP+ + Palmitoyl-ACP (n-C16:0ACP)  (cytosol)
   Genes: fig_6666666_879901_peg_1324 or (fig_6666666_879901_peg_1976 and fig_6666666_879901_peg_1979) or (fig_6666666_879901_peg_1976 and fig_6666666_879901_peg_603)

48. Fatty acid biosynthesis (n-C16:1) (C161SN)
   Acetoacetyl-ACP + 19 H+ + 6 Malonyl-[acyl-carrier protein] + 13 NADPH → 6 Acyl carrier protein + 6 CO2 + 7 H2O + Cis-hexadec-9-enoyl-[acyl-carrier protein] (n-C16:1) + 13 NADP+  (cytosol)
   Genes: fig_6666666_879901_peg_1976 and fig_6666666_879901_peg_603

49. Fatty acid biosynthesis (n-C18:1) (C181SN)
   Acetoacetyl-ACP + 22 H+ + 7 Malonyl-[acyl-carrier protein] + 15 NADPH → 7 Acyl carrier protein + 7 CO2 + 8 H2O + 15 NADP+ + Cis-octadec-11-enoyl-[acyl-carrier protein] (n-C18:1)  (cytosol)
   Genes: fig_6666666_879901_peg_1324 or (fig_6666666_879901_peg_1976 and fig_6666666_879901_peg_1979 and fig_6666666_879901_peg_603)

50. 3-hydroxy-myristoyl-ACP synthesis (KAS16)
   Dodecanoyl-ACP (n-C12:0ACP) + 2 H+ + Malonyl-[acyl-carrier protein] + NADPH → (R)-3-Hydroxytetradecanoyl-[acyl-carrier protein] + Acyl carrier protein + CO2 + NADP+  (cytosol)
   Genes: fig_6666666_879901_peg_897 or (fig_6666666_879901_peg_1976 and fig_6666666_879901_peg_1979) or (fig_6666666_879901_peg_1976 and fig_6666666_879901_peg_603) or (fig_6666666_879901_peg_3114 and fig_6666666_879901_peg_897) or (fig_6666666_879901_peg_3264 and fig_6666666_879901_peg_897)

51. Beta-ketoacyl-ACP synthase (2) (KAS15), EC 2.3.1.180
   Acetyl-CoA + H+ + Malonyl-[acyl-carrier protein] → Acetoacetyl-ACP + CO2 + CoA  (cytosol)
   Genes: fig_6666666_879901_peg_1847 or fig_6666666_879901_peg_897

52. Malonyl-ACP decarboxylase (MACPD), EC 4.1.1.87
   H+ + Malonyl-[acyl-carrier protein] → Acetyl-ACP + CO2  (cytosol)
   Genes: fig_6666666_879901_peg_1847 or fig_6666666_879901_peg_603 or fig_6666666_879901_peg_897

53. Acetyl-CoA C-acyltransferase (decanoyl-CoA) (r) (ACACT5r), EC 2.3.1.9
   3-Oxododecanoyl-CoA + CoA → Acetyl-CoA + Decanoyl-CoA (n-C10:0CoA)  (cytosol)
   Genes: fig_6666666_879901_peg_2360

54. 3-hydroxyacyl-CoA dehydrogenase (3-oxododecanoyl-CoA) (HACD5), EC 1.1.1.35
   3-Oxododecanoyl-CoA + H+ + NADH ⇌ (S)-3-Hydroxydodecanoyl-CoA + NAD+  (cytosol)
   Genes: fig_6666666_879901_peg_1104

55. 3-hydroxyacyl-CoA dehydrogenase (3-oxododecanoyl-CoA) (HACD5i), EC 1.1.1.35
   (S)-3-Hydroxydodecanoyl-CoA + NAD+ → 3-Oxododecanoyl-CoA + H+ + NADH  (cytosol)
   Genes: fig_6666666_879901_peg_2359 or fig_6666666_879901_peg_3260 or fig_6666666_879901_peg_4026

56. 3-hydroxyacyl-CoA dehydrogenase (3-oxooctadecanoyl-CoA), peroxisomal (HACD8), EC 1.1.1.35
   3-Oxooctadecanoyl-CoA + H+ + NADH ⇌ (S)-3-Hydroxyoctadecanoyl-CoA + NAD+  (cytosol)
   Genes: fig_6666666_879901_peg_1104

57. 3-hydroxyacyl-CoA dehydrogenase (3-oxooctadecanoyl-CoA) (HACD8i), EC 1.1.1.35
   (S)-3-Hydroxyoctadecanoyl-CoA + NAD+ → 3-Oxooctadecanoyl-CoA + H+ + NADH  (cytosol)
   Genes: fig_6666666_879901_peg_4026